Leukotriene metabolism in Homo sapiens
Subsystem of blankName (saracardoso/Metabolic_Models), a genome-scale metabolic model of Homo sapiens. It holds 169 reactions and 205 genes.

reaction | equation | compartment | EC | gene rule | PMID
MAR01084 | H+ + leukotriene C4 → 5-L-gamma-glutamyl + LTD4 | extracellular | 2.3.2.2 | GGT5 or GGT1 or GGTLC2 or GGT7 or GGT2P or GGTLC1 or GGT6 | 6122208 Closed in the default model.
MAR01085 | H2O + LTD4 → glycine + leukotriene E4 | extracellular | 3.4.13.19 | DPEP1 or DPEP3 or DPEP2 | 3563417, 6293969 Closed in the default model.
MAR01088 | CoA + H+ + N-acetyl-LTE4 ⇌ acetyl-CoA + leukotriene E4 | cytosol | 2.3.1.- | ZDHHC6 or HHAT or LPCAT2 or NAT14 or SH3GLB1 or ZDHHC8 or PNPLA3 or NAA10 or PORCN or ZDHHC15 or PLA2G15 or ZDHHC2 or YKT6 or NAT9 or NAA40 or LPCAT3 or NAA50 or NAA60 or LPGAT1 or MBOAT7 or PLAAT2 or NAT10 or ZDHHC4 or ESCO1 or MBOAT2 or NAT8 or LIPT1 or LPCAT1 or ZDHHC7 or ZDHHC5 or ZDHHC1 or ZDHHC12 or ZDHHC3 or ZDHHC19 or NAT16 or ZDHHC16 or ESCO2 or MBOAT1 or LCLAT1 or NAA20 or ZDHHC24 or ZDHHC14 or ZDHHC21 or LPCAT4 or ZDHHC13 or ZDHHC22 or MBOAT4 or ZDHHC20 or DGAT2L6 or ZDHHC23 or SATL1 or ZDHHC17 or ZDHHC9 or ZDHHC11 or GLYATL3 or ZDHHC18 or ZDHHC11B or NAA80 | 9870464, 9755286, 10833489, 9526099
MAR01087 | H+ + leukotriene E4 → 11-trans-LTE4 | cytosol | - | - | -
MAR01091 | CoA + H+ + N-acetyl-LTE4 ⇌ acetyl-CoA + leukotriene E4 | nucleus | 2.3.1.- | ZDHHC6 or HHAT or LPCAT2 or NAT14 or SH3GLB1 or ZDHHC8 or PNPLA3 or NAA10 or PORCN or ZDHHC15 or PLA2G15 or ZDHHC2 or YKT6 or NAT9 or NAA40 or LPCAT3 or NAA50 or NAA60 or LPGAT1 or MBOAT7 or PLAAT2 or NAT10 or ZDHHC4 or ESCO1 or MBOAT2 or NAT8 or LIPT1 or LPCAT1 or ZDHHC7 or ZDHHC5 or ZDHHC1 or ZDHHC12 or ZDHHC3 or ZDHHC19 or NAT16 or ZDHHC16 or ESCO2 or MBOAT1 or LCLAT1 or NAA20 or ZDHHC24 or ZDHHC14 or ZDHHC21 or LPCAT4 or ZDHHC13 or ZDHHC22 or MBOAT4 or ZDHHC20 or DGAT2L6 or ZDHHC23 or SATL1 or ZDHHC17 or ZDHHC9 or ZDHHC11 or GLYATL3 or ZDHHC18 or ZDHHC11B or NAA80 | 9870464, 9755286, 10833489, 9526099
MAR01093 | 5,6-epoxytetraene + H2O + NADP+ ⇌ H+ + leukotriene A4 + NADPH + O2 | cytosol | 1.13.11.31, 1.13.11.34 | ALOX5 or ALOX12 | 10224163, 9870464, 11323741
MAR01080 | H2O + leukotriene A4 → leukotriene B4 | cytosol | 3.3.2.6, 3.4.11.6 | LTA4H or RNPEP | 6490615, 2995393
MAR01100 | leukotriene B4 + NAD+ → 12-keto-LTB4 + H+ + NADH | cytosol | 1.1.1.184 | DHRS4 or CBR1 or CBR3 | 9862787, 11368003, 9799565
MAR01107 | 12-keto-LTB4 + H+ + NADPH + O2 → 12-oxo-20-hydroxy-LTB4 + H2O + NADP+ | cytosol | 1.14.13.30 | CYP4F11 or CYP4F22 or CYP4F2 or CYP4F8 or CYP4F3 | 9799565, 9862787, 11368003
MAR01109 | 12-oxo-20-hydroxy-LTB4 + H+ + NADPH + O2 → 12-oxo-20-dihydroxy-LTB4 + H2O + NADP+ | cytosol | 1.14.13.30 | CYP4F11 or CYP4F22 or CYP4F2 or CYP4F8 or CYP4F3 | 9799565, 9862787, 11368003
MAR01111 | 12-oxo-20-dihydroxy-LTB4 + H+ + NADPH + O2 → 12-oxo-20-trihydroxy-LTB4 + H2O + NADP+ | cytosol | 1.14.13.30 | CYP4F11 or CYP4F22 or CYP4F2 or CYP4F8 or CYP4F3 | 9799565, 9862787, 11368003
MAR01114 | 12-oxo-20-carboxy-LTB4 + H+ + H2O ⇌ 12-oxo-20-trihydroxy-LTB4 | cytosol | - | - | 9799565, 9862787, 11368003
MAR01113 | 12,20-dioxo-LTB4 + H2O ⇌ 12-oxo-20-dihydroxy-LTB4 | cytosol | - | - | 9799565, 9862787, 11368003
MAR01119 | 12-keto-LTB4 + GSH ⇌ 12-oxo-c-LTB3 | cytosol | 2.5.1.18 | MGST1 or GSTO2 or GSTP1 or MGST2 or GSTT2 or GSTZ1 or GSTT2B or GSTM1 or GSTM5 or GSTM3 or MGST3 or PTGES or GSTO1 or HPGDS or GSTM4 or GSTA4 or GSTA3 or GSTA5 or GSTK1 or GSTM2 or GSTA1 or GSTA2 | 8244977
MAR01123 | 10,11-dihydro-12R-hydroxy-LTC4 + NADP+ ⇌ 12-oxo-c-LTB3 + H+ + NADPH | cytosol | 1.1.1.184 | DHRS4 or CBR1 or CBR3 | 8244977
MAR01228 | 12-keto-LTB4 + H+ + NADH → 10,11-dihydro-12-oxo-LTB4 + NAD+ | cytosol | 1.3.1.- | PTGR1 or HSD17B12 or TECRL | 9862787, 8244977
MAR01231 | 10,11-dihydro-12-oxo-LTB4 + H+ + NADPH → 10,11-dihydro-LTB4 + NADP+ | cytosol | 1.1.1.184 | DHRS4 or CBR1 or CBR3 | 9862787, 8244977
MAR01234 | 10,11-dihydro-LTB4 + H+ + NADPH + O2 → 20-OH-10,11-dihydro-LTB4 + H2O + NADP+ | cytosol | 1.14.13.30 | CYP4F11 or CYP4F22 or CYP4F2 or CYP4F8 or CYP4F3 | 9862787, 8244977 Closed in the default model.
MAR01236 | 20-OH-10,11-dihydro-LTB4 + H+ + NADPH + O2 → 10,11-dihydro-20-dihydroxy-LTB4 + H2O + NADP+ | cytosol | 1.14.13.30 | CYP4F11 or CYP4F22 or CYP4F2 or CYP4F8 or CYP4F3 | 9862787, 8244977 Closed in the default model.
MAR01238 | 10,11-dihydro-20-dihydroxy-LTB4 + H+ + NADPH + O2 → 10,11-dihydro-20-trihydroxy-LTB4 + H2O + NADP+ | cytosol | 1.14.13.30 | CYP4F11 or CYP4F22 or CYP4F2 or CYP4F8 or CYP4F3 | 9862787, 8244977 Closed in the default model.
MAR01241 | 10,11-dihydro-20-trihydroxy-LTB4 → 20-COOH-10,11-dihydro-LTB4 + H+ + H2O | cytosol | - | - | - Closed in the default model.
MAR01244 | 20-COOH-10,11-dihydro-LTB4 + NADP+ → 20-COOH-LTB4 + H+ + NADPH | cytosol | 1.1.1.184 | DHRS4 or CBR1 or CBR3 | 9862787, 8847485 Closed in the default model.
MAR01132 | 20-COOH-LTB4 + 2 H+ + NADH ⇌ 20-oxo-LTB4 + H2O + NAD+ | cytosol | 1.2.1.3 | ALDH3A2 or ALDH2 or ALDH1B1 or ALDH9A1 or ALDH7A1 | 9799565, 9862787, 11368003
MAR01129 | 20-OH-LTB4 + NAD+ ⇌ 20-oxo-LTB4 + H+ + NADH | cytosol | 1.1.1.1 | ADHFE1 or ADH6 or ADH1A or ADH7 or ADH1B or ADH5 or ADH4 or ADH1C | 9862787, 11368003, 9799565
MAR01248 | 20-COOH-LTB4 + ATP + CoA → 20-CoA-20-oxo-LTB4 + AMP + PPi | cytosol | 6.2.1.3 | ACSL4 or ACSBG1 or ACSL3 or ACSBG2 or SLC27A2 or ACSL1 or ACSL6 or ACSL5 or MEIKIN | 9784915 Closed in the default model.
MAR01263 | 10,11-dihydro-LTB4-CoA + AMP + PPi ⇌ 10,11-dihydro-LTB4 + ATP + CoA | cytosol | 6.2.1.3 | ACSL4 or ACSBG1 or ACSL3 or ACSBG2 or SLC27A2 or ACSL1 or ACSL6 or ACSL5 or MEIKIN | 9784915
MAR01280 | 10,11-dihydro-12-epi-LTB4 + NADP+ ⇌ 10,11-dihydro-12-oxo-LTB4 + H+ + NADPH | cytosol | 1.1.1.184 | DHRS4 or CBR1 or CBR3 | -
MAR01126 | H+ + leukotriene B4 + NADPH + O2 → 20-OH-LTB4 + H2O + NADP+ | cytosol | 1.14.13.30 | CYP4F11 or CYP4F22 or CYP4F2 or CYP4F8 or CYP4F3 | -
MAR01137 | 20-OH-LTB4 + H+ + NADPH + O2 → 20-dihydroxy-LTB4 + H2O + NADP+ | cytosol | 1.14.13.30 | CYP4F11 or CYP4F22 or CYP4F2 or CYP4F8 or CYP4F3 | 9799565, 9862787, 11368003
MAR01139 | 20-dihydroxy-LTB4 + H+ + NADPH + O2 → 20-trihydroxy-LTB4 + H2O + NADP+ | cytosol | 1.14.13.30 | CYP4F11 or CYP4F22 or CYP4F2 or CYP4F8 or CYP4F3 | 9799565, 9862787, 11368003
MAR01081 | GSH + leukotriene A4 → leukotriene C4 | cytosol | 4.4.1.20 | LTC4S | 8052639, 7937884
MAR04796 | H2O + leukotriene C4 → glutamate + LTD4 | cytosol | 2.3.2.2 | GGT5 or GGT1 or GGTLC2 or GGT7 or GGT2P or GGT6 or GGTLC3 | 1968061
MAR01092 | H2O + leukotriene A4 → 12-epi-LTB4 | cytosol | - | - | -
MAR01096 | H+ + leukotriene A4 + NADPH + O2 → 5,6-epoxytetraene + H2O + NADP+ | nucleus | 1.13.11.31, 1.13.11.34 | ALOX5 or ALOX12 | 10224163, 9870464, 11323741
MAR01098 | 13,14-dihydro-15-oxo-lipoxin A4 + NADP+ ⇌ 15-oxo-lipoxin A4 + H+ + NADPH | cytosol | 1.1.1.- | HSD17B14 or HSD3B7 or DHRS2 or HTATIP2 or RDH10 or MDH1B or RDH12 or CBR4 or CTBP1 or RDH13 or BDH2 or HSD11B1L or SDR9C7 or SDR16C5 or HSD11B2 or SDR42E2 or SDR42E1 or WWOX or AKR1C1 or ADH5 or AKR1B10 or HSD17B11 or AKR1C4 or HSD17B8 or AKR1B15 or RDH14 | 10837478
MAR01097 | 15-oxo-lipoxin A4 + H+ + NADH ⇌ lipoxin A4 + NAD+ | cytosol | 1.1.1.141 | HPGD | -
MAR01099 | 13,14-dihydro-15-oxo-lipoxin A4 + H+ + NADPH ⇌ 13,14-dihydro-lipoxin A4 + NADP+ | cytosol | 1.1.1.141 | HPGD | -
MAR01101 | leukotriene B4 + NAD+ → 12-keto-LTB4 + H+ + NADH | mitochondria | 1.1.1.184 | DHRS4 or CBR1 or CBR3 | 9862787, 11368003, 9799565 Closed in the default model.
MAR01120 | 12-keto-LTB4 + GSH ⇌ 12-oxo-c-LTB3 | mitochondria | 2.5.1.18 | MGST1 or GSTO2 or GSTP1 or MGST2 or GSTT2 or GSTZ1 or GSTT2B or GSTM1 or GSTM5 or GSTM3 or MGST3 or PTGES or GSTO1 or HPGDS or GSTM4 or GSTA4 or GSTA3 or GSTA5 or GSTK1 or GSTM2 or GSTA1 or GSTA2 | 8244977
MAR01124 | 10,11-dihydro-12R-hydroxy-LTC4 + NADP+ ⇌ 12-oxo-c-LTB3 + H+ + NADPH | mitochondria | 1.1.1.184 | DHRS4 or CBR1 or CBR3 | 8244977
MAR01229 | 12-keto-LTB4 + H+ + NADH → 10,11-dihydro-12-oxo-LTB4 + NAD+ | mitochondria | 1.3.1.- | PTGR1 or HSD17B12 or TECRL | 9862787, 8244977 Closed in the default model.
MAR01232 | 10,11-dihydro-12-oxo-LTB4 + H+ + NADPH → 10,11-dihydro-LTB4 + NADP+ | mitochondria | 1.1.1.184 | DHRS4 or CBR1 or CBR3 | 9862787, 8244977 Closed in the default model.
MAR01102 | leukotriene B4 + NADP+ → 12-keto-LTB4 + H+ + NADPH | mitochondria | 1.1.1.184 | DHRS4 or CBR1 or CBR3 | 7929234, 1326548
MAR01103 | leukotriene B4 + NAD+ → 12-keto-LTB4 + H+ + NADH | endoplasmic reticulum | 1.1.1.184 | DHRS4 or CBR1 or CBR3 | 9862787, 11368003, 9799565
MAR01108 | 12-keto-LTB4 + H+ + NADPH + O2 → 12-oxo-20-hydroxy-LTB4 + H2O + NADP+ | endoplasmic reticulum | 1.14.13.30 | CYP4F11 or CYP4F22 or CYP4F2 or CYP4F8 or CYP4F3 | 9799565, 9862787, 11368003
MAR01110 | 12-oxo-20-hydroxy-LTB4 + H+ + NADPH + O2 → 12-oxo-20-dihydroxy-LTB4 + H2O + NADP+ | endoplasmic reticulum | 1.14.13.30 | CYP4F11 or CYP4F22 or CYP4F2 or CYP4F8 or CYP4F3 | 9799565, 9862787, 11368003
MAR01112 | 12-oxo-20-dihydroxy-LTB4 + H+ + NADPH + O2 → 12-oxo-20-trihydroxy-LTB4 + H2O + NADP+ | endoplasmic reticulum | 1.14.13.30 | CYP4F11 or CYP4F22 or CYP4F2 or CYP4F8 or CYP4F3 | 9799565, 9862787, 11368003
MAR01115 | 12-oxo-20-carboxy-LTB4 + H+ + H2O ⇌ 12-oxo-20-trihydroxy-LTB4 | endoplasmic reticulum | - | - | 9799565, 9862787, 11368003
MAR01121 | 12-keto-LTB4 + GSH ⇌ 12-oxo-c-LTB3 | endoplasmic reticulum | 2.5.1.18 | MGST1 or GSTO2 or GSTP1 or MGST2 or GSTT2 or GSTZ1 or GSTT2B or GSTM1 or GSTM5 or GSTM3 or MGST3 or PTGES or GSTO1 or HPGDS or GSTM4 or GSTA4 or GSTA3 or GSTA5 or GSTK1 or GSTM2 or GSTA1 or GSTA2 | 8244977
MAR01105 | leukotriene B4 + NADP+ → 12-keto-LTB4 + H+ + NADPH | peroxisome | 1.1.1.184 | DHRS4 or CBR1 or CBR3 | 7929234, 1326548
MAR01122 | 12-keto-LTB4 + GSH ⇌ 12-oxo-c-LTB3 | peroxisome | 2.5.1.18 | MGST1 or GSTO2 or GSTP1 or MGST2 or GSTT2 or GSTZ1 or GSTT2B or GSTM1 or GSTM5 or GSTM3 or MGST3 or PTGES or GSTO1 or HPGDS or GSTM4 or GSTA4 or GSTA3 or GSTA5 or GSTK1 or GSTM2 or GSTA1 or GSTA2 | 8244977
MAR01125 | 10,11-dihydro-12R-hydroxy-LTC4 + NADP+ ⇌ 12-oxo-c-LTB3 + H+ + NADPH | peroxisome | 1.1.1.184 | DHRS4 or CBR1 or CBR3 | 8244977
MAR01230 | 12-keto-LTB4 + H+ + NADH → 10,11-dihydro-12-oxo-LTB4 + NAD+ | peroxisome | 1.3.1.- | PTGR1 or HSD17B12 or TECRL | 9862787, 8244977 Closed in the default model.
MAR01233 | 10,11-dihydro-12-oxo-LTB4 + H+ + NADPH → 10,11-dihydro-LTB4 + NADP+ | peroxisome | 1.1.1.184 | DHRS4 or CBR1 or CBR3 | 9862787, 8244977 Closed in the default model.
MAR01106 | leukotriene B4 + NAD+ → 12-keto-LTB4 + H+ + NADH | peroxisome | 1.1.1.184 | DHRS4 or CBR1 or CBR3 | 9862787, 11368003, 9799565 Closed in the default model.
MAR01116 | 12-oxo-10,11-dihydro-20-COOH-LTB4 + NADP+ ⇌ 12-oxo-20-carboxy-LTB4 + H+ + NADPH | cytosol | 1.1.1.184 | DHRS4 or CBR1 or CBR3 | 8244977, 9862787
MAR01117 | 12-oxo-10,11-dihydro-20-COOH-LTB4 + NADP+ ⇌ 12-oxo-20-carboxy-LTB4 + H+ + NADPH | endoplasmic reticulum | 1.1.1.184 | DHRS4 or CBR1 or CBR3 | 8244977, 9862787
MAR01127 | H+ + leukotriene B4 + NADPH + O2 → 20-OH-LTB4 + H2O + NADP+ | mitochondria | 1.14.13.30 | CYP4F11 or CYP4F22 or CYP4F2 or CYP4F8 or CYP4F3 | -
MAR01130 | 20-OH-LTB4 + NAD+ ⇌ 20-oxo-LTB4 + H+ + NADH | mitochondria | 1.1.1.1 | ADHFE1 or ADH6 or ADH1A or ADH7 or ADH1B or ADH5 or ADH4 or ADH1C | 9862787, 11368003, 9799565
MAR01133 | 20-COOH-LTB4 + 2 H+ + NADH ⇌ 20-oxo-LTB4 + H2O + NAD+ | mitochondria | 1.2.1.3 | ALDH3A2 or ALDH2 or ALDH1B1 or ALDH9A1 or ALDH7A1 | 9799565, 9862787, 11368003
MAR01128 | H+ + leukotriene B4 + NADPH + O2 → 20-OH-LTB4 + H2O + NADP+ | endoplasmic reticulum | 1.14.13.30 | CYP4F11 or CYP4F22 or CYP4F2 or CYP4F8 or CYP4F3 | - Closed in the default model.
MAR01131 | 20-OH-LTB4 + NAD+ → 20-oxo-LTB4 + H+ + NADH | endoplasmic reticulum | 1.1.1.1 | ADHFE1 or ADH6 or ADH1A or ADH7 or ADH1B or ADH5 or ADH4 or ADH1C | 9862787, 11368003, 9799565 Closed in the default model.
MAR01138 | 20-OH-LTB4 + H+ + NADPH + O2 → 20-dihydroxy-LTB4 + H2O + NADP+ | endoplasmic reticulum | 1.14.13.30 | CYP4F11 or CYP4F22 or CYP4F2 or CYP4F8 or CYP4F3 | 9799565, 9862787, 11368003 Closed in the default model.
MAR01136 | 20-dihydroxy-LTB4 → 20-oxo-LTB4 + H2O | endoplasmic reticulum | - | - | 9799565, 9862787, 11368003 Closed in the default model.
MAR01140 | 20-dihydroxy-LTB4 + H+ + NADPH + O2 → 20-trihydroxy-LTB4 + H2O + NADP+ | endoplasmic reticulum | 1.14.13.30 | CYP4F11 or CYP4F22 or CYP4F2 or CYP4F8 or CYP4F3 | 9799565, 9862787, 11368003 Closed in the default model.
MAR01134 | 20-COOH-LTB4 + 2 H+ + NADH → 20-oxo-LTB4 + H2O + NAD+ | endoplasmic reticulum | 1.2.1.3 | ALDH3A2 or ALDH2 or ALDH1B1 or ALDH9A1 or ALDH7A1 | 9799565, 9862787, 11368003 Closed in the default model.
MAR01142 | 20-COOH-LTB4 + H+ + H2O → 20-trihydroxy-LTB4 | endoplasmic reticulum | - | - | 9799565, 9862787, 11368003 Closed in the default model.
MAR01146 | 5-oxo-6-trans-LTB4 + H+ + NADPH ⇌ 6-trans-LTB4 + NADP+ | cytosol | 1.1.1.184 | DHRS4 or CBR1 or CBR3 | 9694844
MAR01147 | 5-oxo-6-trans-LTB4 + H+ + NADPH ⇌ 6-trans-LTB4 + NADP+ | mitochondria | 1.1.1.184 | DHRS4 or CBR1 or CBR3 | 9694844
MAR01148 | 5-oxo-6-trans-LTB4 + H+ + NADPH ⇌ 6-trans-LTB4 + NADP+ | peroxisome | 1.1.1.184 | DHRS4 or CBR1 or CBR3 | 9694844
MAR01149 | 5-oxo-6-trans-LTB4 + H+ + NADPH ⇌ 6,7-dihydro-5-oxo-LTB4 + NADP+ | cytosol | - | CYP3A43 or CYP2D6 or CYP3A5 or CYP2C18 or CYP2E1 or CYP2J2 or CYP19A1 or CYP1B1 or CYP2C9 or CYP2C8 or CYP1A1 or CYP1A2 or CYP4B1 or CYP2U1 or CYP3A4 or CYP3A7 or CYP2S1 or CYP4F11 or CYP4Z1 or CYP4F12 or CYP4X1 or CYP4F8 or CYP2B6 or CYP2F1 or CYP2A13 or CYP2A7 or CYP2A6 or CYP3A7-CYP3A51P | -
MAR01153 | 6,7-dihydro-5-oxo-LTB4 + H+ + NADPH ⇌ 6,7-dihydro-LTB4 + NADP+ | cytosol | 1.14.14.1 | CYP3A43 or CYP2D6 or CYP3A5 or CYP2C18 or CYP2E1 or CYP2J2 or CYP19A1 or CYP1B1 or CYP2C9 or CYP2C8 or CYP1A1 or CYP1A2 or CYP4B1 or CYP2U1 or CYP3A4 or CYP3A7 or CYP2C19 or CYP2S1 or CYP4F11 or CYP4Z1 or CYP4F12 or CYP4X1 or CYP4F8 or CYP2B6 or CYP2F1 or CYP2A13 or CYP2A7 or CYP2A6 or CYP3A7-CYP3A51P | 9694844
MAR01157 | 5-oxo-12(R)-hydroxy-eicosa-(8E,10E,14Z)-trienoyl-CoA + AMP + PPi ⇌ 6,7-dihydro-5-oxo-LTB4 + ATP + CoA | cytosol | 6.2.1.3 | ACSL4 or ACSBG1 or ACSL3 or ACSBG2 or SLC27A2 or ACSL1 or ACSL6 or ACSL5 or MEIKIN | 9784915
MAR01150 | 5-oxo-6-trans-LTB4 + H+ + NADPH ⇌ 6,7-dihydro-5-oxo-LTB4 + NADP+ | mitochondria | - | CYP3A43 or CYP2D6 or CYP3A5 or CYP2C18 or CYP2E1 or CYP2J2 or CYP19A1 or CYP1B1 or CYP2C9 or CYP2C8 or CYP1A1 or CYP1A2 or CYP4B1 or CYP2U1 or CYP3A4 or CYP3A7 or CYP2S1 or CYP4F11 or CYP4Z1 or CYP4F12 or CYP4X1 or CYP4F8 or CYP2B6 or CYP2F1 or CYP2A13 or CYP2A7 or CYP2A6 or CYP3A7-CYP3A51P | -
MAR01154 | 6,7-dihydro-5-oxo-LTB4 + H+ + NADPH ⇌ 6,7-dihydro-LTB4 + NADP+ | mitochondria | 1.14.14.1 | CYP3A43 or CYP2D6 or CYP3A5 or CYP2C18 or CYP2E1 or CYP2J2 or CYP19A1 or CYP1B1 or CYP2C9 or CYP2C8 or CYP1A1 or CYP1A2 or CYP4B1 or CYP2U1 or CYP3A4 or CYP3A7 or CYP2C19 or CYP2S1 or CYP4F11 or CYP4Z1 or CYP4F12 or CYP4X1 or CYP4F8 or CYP2B6 or CYP2F1 or CYP2A13 or CYP2A7 or CYP2A6 or CYP3A7-CYP3A51P | 9694844
MAR01151 | 5-oxo-6-trans-LTB4 + H+ + NADPH ⇌ 6,7-dihydro-5-oxo-LTB4 + NADP+ | endoplasmic reticulum | - | CYP3A43 or CYP2D6 or CYP3A5 or CYP2C18 or CYP2E1 or CYP2J2 or CYP19A1 or CYP1B1 or CYP2C9 or CYP2C8 or CYP1A1 or CYP1A2 or CYP4B1 or CYP2U1 or CYP3A4 or CYP3A7 or CYP2S1 or CYP4F11 or CYP4Z1 or CYP4F12 or CYP4X1 or CYP4F8 or CYP2B6 or CYP2F1 or CYP2A13 or CYP2A7 or CYP2A6 or CYP3A7-CYP3A51P | -
MAR01155 | 6,7-dihydro-5-oxo-LTB4 + H+ + NADPH ⇌ 6,7-dihydro-LTB4 + NADP+ | endoplasmic reticulum | 1.14.14.1 | CYP3A43 or CYP2D6 or CYP3A5 or CYP2C18 or CYP2E1 or CYP2J2 or CYP19A1 or CYP1B1 or CYP2C9 or CYP2C8 or CYP1A1 or CYP1A2 or CYP4B1 or CYP2U1 or CYP3A4 or CYP3A7 or CYP2C19 or CYP2S1 or CYP4F11 or CYP4Z1 or CYP4F12 or CYP4X1 or CYP4F8 or CYP2B6 or CYP2F1 or CYP2A13 or CYP2A7 or CYP2A6 or CYP3A7-CYP3A51P | 9694844
MAR01152 | 5-oxo-6-trans-LTB4 + H+ + NADPH ⇌ 6,7-dihydro-5-oxo-LTB4 + NADP+ | peroxisome | - | CYP3A43 or CYP2D6 or CYP3A5 or CYP2C18 or CYP2E1 or CYP2J2 or CYP19A1 or CYP1B1 or CYP2C9 or CYP2C8 or CYP1A1 or CYP1A2 or CYP4B1 or CYP2U1 or CYP3A4 or CYP3A7 or CYP2S1 or CYP4F11 or CYP4Z1 or CYP4F12 or CYP4X1 or CYP4F8 or CYP2B6 or CYP2F1 or CYP2A13 or CYP2A7 or CYP2A6 or CYP3A7-CYP3A51P | -
MAR01156 | 6,7-dihydro-5-oxo-LTB4 + H+ + NADPH ⇌ 6,7-dihydro-LTB4 + NADP+ | peroxisome | 1.14.14.1 | CYP3A43 or CYP2D6 or CYP3A5 or CYP2C18 or CYP2E1 or CYP2J2 or CYP19A1 or CYP1B1 or CYP2C9 or CYP2C8 or CYP1A1 or CYP1A2 or CYP4B1 or CYP2U1 or CYP3A4 or CYP3A7 or CYP2C19 or CYP2S1 or CYP4F11 or CYP4Z1 or CYP4F12 or CYP4X1 or CYP4F8 or CYP2B6 or CYP2F1 or CYP2A13 or CYP2A7 or CYP2A6 or CYP3A7-CYP3A51P | 9694844
MAR01158 | 5-oxo-12(R)-hydroxy-eicosa-(8E,10E,14Z)-trienoyl-CoA + AMP + PPi → 6,7-dihydro-5-oxo-LTB4 + ATP + CoA | mitochondria | 6.2.1.3 | ACSL4 or ACSBG1 or ACSL3 or ACSBG2 or SLC27A2 or ACSL1 or ACSL6 or ACSL5 or MEIKIN | 9784915 Closed in the default model.
MAR01159 | 5-oxo-12(R)-hydroxy-eicosa-(8E,10E,14Z)-trienoyl-CoA + AMP + PPi → 6,7-dihydro-5-oxo-LTB4 + ATP + CoA | endoplasmic reticulum | 6.2.1.3 | ACSL4 or ACSBG1 or ACSL3 or ACSBG2 or SLC27A2 or ACSL1 or ACSL6 or ACSL5 or MEIKIN | 9784915 Closed in the default model.
MAR01160 | 5-oxo-12(R)-hydroxy-eicosa-(8E,10E,14Z)-trienoyl-CoA + AMP + PPi → 6,7-dihydro-5-oxo-LTB4 + ATP + CoA | peroxisome | 6.2.1.3 | ACSL4 or ACSBG1 or ACSL3 or ACSBG2 or SLC27A2 or ACSL1 or ACSL6 or ACSL5 or MEIKIN | 9784915 Closed in the default model.
MAR01161 | 5-oxo-12(R)-hydroxy-eicosa-(8E,10E,14Z)-trienoyl-CoA + O2 → 5-oxo-12(R)-hydroxy-eicosa-(2E,8E,10E,14Z)-tetraenoyl-CoA + H2O2 | mitochondria | 1.3.3.6 | ACOX3 or ACOX1 | 7649996
MAR01163 | 5-oxo-12(R)-hydroxy-eicosa-(2E,8E,10E,14Z)-tetraenoyl-CoA + H2O → 3(S),12(R)-dihydroxy-5-oxo-eicosa-(8E,10E,14Z)-trienoyl-CoA | mitochondria | 4.2.1.17 | HADHA and EHHADH and ECHS1 | 7649996
MAR01165 | 3(S),12(R)-dihydroxy-5-oxo-eicosa-(8E,10E,14Z)-trienoyl-CoA + NAD+ → 3,5-dioxo-12(R)-hydroxy-eicosa-(8E,10E,14Z)-trienoyl-CoA + H+ + NADH | mitochondria | 1.1.1.35, 1.1.1.211 | HSD17B10 and HADHA and HADH | 7649996
MAR01167 | 3,5-dioxo-12(R)-hydroxy-eicosa-(8E,10E,14Z)-trienoyl-CoA + CoA → 3-oxo-10(R)-hydroxy-octadeca-(6E,8E,12Z)-trienoyl-CoA + acetyl-CoA | mitochondria | 2.3.1.16, 1.1.1.211 | HADHA and HADHB and ACAA2 | 7649996
MAR01170 | 3-oxo-10(R)-hydroxy-octadeca-(6E,8E,12Z)-trienoyl-CoA + H2O → 3-oxo-10(R)-hydroxy-octadeca-(6E,8E,12Z)-trienoate + CoA + H+ | mitochondria | 3.1.2.2 | ACOT7 or ACOT2 or BAAT or ACOT4 or ACOT1 or ACOT6 | 11673457
MAR01162 | 5-oxo-12(R)-hydroxy-eicosa-(8E,10E,14Z)-trienoyl-CoA + O2 → 5-oxo-12(R)-hydroxy-eicosa-(2E,8E,10E,14Z)-tetraenoyl-CoA + H2O2 | peroxisome | 1.3.3.6 | ACOX3 or ACOX1 | 7649996
MAR01164 | 5-oxo-12(R)-hydroxy-eicosa-(2E,8E,10E,14Z)-tetraenoyl-CoA + H2O → 3(S),12(R)-dihydroxy-5-oxo-eicosa-(8E,10E,14Z)-trienoyl-CoA | peroxisome | 4.2.1.17 | HADHA and EHHADH and ECI1 and ECI2 | 7649996
MAR01166 | 3(S),12(R)-dihydroxy-5-oxo-eicosa-(8E,10E,14Z)-trienoyl-CoA + NAD+ → 3,5-dioxo-12(R)-hydroxy-eicosa-(8E,10E,14Z)-trienoyl-CoA + H+ + NADH | peroxisome | 1.1.1.35, 1.1.1.211 | ACAA1 and EHHADH and HSD17B4 | 7649996
MAR01168 | 3,5-dioxo-12(R)-hydroxy-eicosa-(8E,10E,14Z)-trienoyl-CoA + CoA → 3-oxo-10(R)-hydroxy-octadeca-(6E,8E,12Z)-trienoyl-CoA + acetyl-CoA | peroxisome | 2.3.1.16 | ACAA1 and MYO5B | 7649996
MAR01171 | 3-oxo-10(R)-hydroxy-octadeca-(6E,8E,12Z)-trienoyl-CoA + H2O → 3-oxo-10(R)-hydroxy-octadeca-(6E,8E,12Z)-trienoate + CoA + H+ | peroxisome | 3.1.2.2 | ACOT7 or ACOT2 or BAAT or ACOT4 or ACOT1 or ACOT6 | 11673457
MAR01186 | 5-oxo-(6E)-12-epi-LTB4 ⇌ 5-oxo-12-HETE | cytosol | - | - | 1326548, 7929234
MAR01190 | 5-oxo-(6E)-12-epi-LTB4 + H+ + NADPH ⇌ 6-trans-12-epi-LTB4 + NADP+ | cytosol | 1.1.1.184 | DHRS4 or CBR1 or CBR3 | 9694844
MAR01191 | 5-oxo-(6E)-12-epi-LTB4 + H+ + NADPH ⇌ 6-trans-12-epi-LTB4 + NADP+ | mitochondria | 1.1.1.184 | DHRS4 or CBR1 or CBR3 | 9694844
MAR01192 | 5-oxo-(6E)-12-epi-LTB4 + H+ + NADPH ⇌ 6-trans-12-epi-LTB4 + NADP+ | peroxisome | 1.1.1.184 | DHRS4 or CBR1 or CBR3 | 9694844
MAR01193 | 5-oxo-(6E)-12-epi-LTB4 + H+ + NADPH ⇌ 6,7-dihydro-5-oxo-12-epi-LTB4 + NADP+ | cytosol | 1.14.14.1 | CYP3A43 or CYP2D6 or CYP3A5 or CYP2C18 or CYP2E1 or CYP2J2 or CYP19A1 or CYP1B1 or CYP2C9 or CYP2C8 or CYP1A1 or CYP1A2 or CYP4B1 or CYP2U1 or CYP3A4 or CYP3A7 or CYP2C19 or CYP2S1 or CYP4F11 or CYP4Z1 or CYP4F12 or CYP4X1 or CYP4F8 or CYP2B6 or CYP2F1 or CYP2A13 or CYP2A7 or CYP2A6 or CYP3A7-CYP3A51P | 9694844
MAR01197 | 6,7-dihydro-12-epi-LTB4 + NADP+ ⇌ 6,7-dihydro-5-oxo-12-epi-LTB4 + H+ + NADPH | cytosol | - | - | -
MAR01200 | 5-oxo-12(S)-hydroxy-eicosa-(8E,10E,14Z)-trienoyl-CoA + AMP + PPi ⇌ 6,7-dihydro-5-oxo-12-epi-LTB4 + ATP + CoA | cytosol | 6.2.1.3 | ACSL4 or ACSBG1 or ACSL3 or ACSBG2 or SLC27A2 or ACSL1 or ACSL6 or ACSL5 or MEIKIN | 9784915
MAR01194 | 5-oxo-(6E)-12-epi-LTB4 + H+ + NADPH ⇌ 6,7-dihydro-5-oxo-12-epi-LTB4 + NADP+ | mitochondria | 1.14.14.1 | CYP3A43 or CYP2D6 or CYP3A5 or CYP2C18 or CYP2E1 or CYP2J2 or CYP19A1 or CYP1B1 or CYP2C9 or CYP2C8 or CYP1A1 or CYP1A2 or CYP4B1 or CYP2U1 or CYP3A4 or CYP3A7 or CYP2C19 or CYP2S1 or CYP4F11 or CYP4Z1 or CYP4F12 or CYP4X1 or CYP4F8 or CYP2B6 or CYP2F1 or CYP2A13 or CYP2A7 or CYP2A6 or CYP3A7-CYP3A51P | 9694844
MAR01198 | 6,7-dihydro-12-epi-LTB4 + NADP+ ⇌ 6,7-dihydro-5-oxo-12-epi-LTB4 + H+ + NADPH | mitochondria | - | - | -
MAR01201 | 5-oxo-12(S)-hydroxy-eicosa-(8E,10E,14Z)-trienoyl-CoA + AMP + PPi ⇌ 6,7-dihydro-5-oxo-12-epi-LTB4 + ATP + CoA | mitochondria | 6.2.1.3 | ACSL4 or ACSBG1 or ACSL3 or ACSBG2 or SLC27A2 or ACSL1 or ACSL6 or ACSL5 or MEIKIN | 9784915
MAR01195 | 5-oxo-(6E)-12-epi-LTB4 + H+ + NADPH ⇌ 6,7-dihydro-5-oxo-12-epi-LTB4 + NADP+ | endoplasmic reticulum | 1.14.14.1 | CYP3A43 or CYP2D6 or CYP3A5 or CYP2C18 or CYP2E1 or CYP2J2 or CYP19A1 or CYP1B1 or CYP2C9 or CYP2C8 or CYP1A1 or CYP1A2 or CYP4B1 or CYP2U1 or CYP3A4 or CYP3A7 or CYP2C19 or CYP2S1 or CYP4F11 or CYP4Z1 or CYP4F12 or CYP4X1 or CYP4F8 or CYP2B6 or CYP2F1 or CYP2A13 or CYP2A7 or CYP2A6 or CYP3A7-CYP3A51P | 9694844
MAR01202 | 5-oxo-12(S)-hydroxy-eicosa-(8E,10E,14Z)-trienoyl-CoA + AMP + PPi ⇌ 6,7-dihydro-5-oxo-12-epi-LTB4 + ATP + CoA | endoplasmic reticulum | 6.2.1.3 | ACSL4 or ACSBG1 or ACSL3 or ACSBG2 or SLC27A2 or ACSL1 or ACSL6 or ACSL5 or MEIKIN | 9784915
MAR01196 | 5-oxo-(6E)-12-epi-LTB4 + H+ + NADPH ⇌ 6,7-dihydro-5-oxo-12-epi-LTB4 + NADP+ | peroxisome | 1.14.14.1 | CYP3A43 or CYP2D6 or CYP3A5 or CYP2C18 or CYP2E1 or CYP2J2 or CYP19A1 or CYP1B1 or CYP2C9 or CYP2C8 or CYP1A1 or CYP1A2 or CYP4B1 or CYP2U1 or CYP3A4 or CYP3A7 or CYP2C19 or CYP2S1 or CYP4F11 or CYP4Z1 or CYP4F12 or CYP4X1 or CYP4F8 or CYP2B6 or CYP2F1 or CYP2A13 or CYP2A7 or CYP2A6 or CYP3A7-CYP3A51P | 9694844
MAR01199 | 6,7-dihydro-12-epi-LTB4 + NADP+ ⇌ 6,7-dihydro-5-oxo-12-epi-LTB4 + H+ + NADPH | peroxisome | - | - | -
MAR01203 | 5-oxo-12(S)-hydroxy-eicosa-(8E,10E,14Z)-trienoyl-CoA + AMP + PPi ⇌ 6,7-dihydro-5-oxo-12-epi-LTB4 + ATP + CoA | peroxisome | 6.2.1.3 | ACSL4 or ACSBG1 or ACSL3 or ACSBG2 or SLC27A2 or ACSL1 or ACSL6 or ACSL5 or MEIKIN | 9784915
MAR01204 | 5-oxo-12(S)-hydroxy-eicosa-(8E,10E,14Z)-trienoyl-CoA + O2 → 5-oxo-12(S)-hydroxy-eicosa-(2E,8E,10E,14Z)-tetraenoyl-CoA + H2O2 | mitochondria | 1.3.3.6 | ACOX3 or ACOX1 | 7649996
MAR01206 | 5-oxo-12(S)-hydroxy-eicosa-(2E,8E,10E,14Z)-tetraenoyl-CoA + H2O → 3(S),12(S)-dihydroxy-5-oxo-eicosa-(8E,10E,14Z)-trienoyl-CoA | mitochondria | 4.2.1.17 | HADHA and EHHADH and ECHS1 | 7649996
MAR01208 | 3(S),12(S)-dihydroxy-5-oxo-eicosa-(8E,10E,14Z)-trienoyl-CoA + NAD+ → 3,5-dioxo-12(S)-hydroxy-eicosa-(8E,10E,14Z)-trienoyl-CoA + H+ + NADH | mitochondria | 1.1.1.35, 1.1.1.211 | HSD17B10 and HADHA and HADH | 7649996
MAR01210 | 3,5-dioxo-12(S)-hydroxy-eicosa-(8E,10E,14Z)-trienoyl-CoA + CoA → 3-oxo-10(S)-hydroxy-octadeca-(6E,8E,12Z)-trienoyl-CoA + acetyl-CoA | mitochondria | 2.3.1.16, 1.1.1.211 | HADHA and HADHB and ACAA2 | 7649996
MAR01212 | 3-oxo-10(S)-hydroxy-octadeca-(6E,8E,12Z)-trienoyl-CoA + H2O → 3-oxo-10(S)-hydroxy-octadeca-(6E,8E,12Z)-trienoate + CoA + H+ | mitochondria | 3.1.2.2 | ACOT7 or ACOT2 or BAAT or ACOT4 or ACOT1 or ACOT6 | 11673457
MAR01205 | 5-oxo-12(S)-hydroxy-eicosa-(8E,10E,14Z)-trienoyl-CoA + O2 → 5-oxo-12(S)-hydroxy-eicosa-(2E,8E,10E,14Z)-tetraenoyl-CoA + H2O2 | peroxisome | 1.3.3.6 | ACOX3 or ACOX1 | 7649996
MAR01207 | 5-oxo-12(S)-hydroxy-eicosa-(2E,8E,10E,14Z)-tetraenoyl-CoA + H2O → 3(S),12(S)-dihydroxy-5-oxo-eicosa-(8E,10E,14Z)-trienoyl-CoA | peroxisome | 4.2.1.17 | HADHA and EHHADH and ECI1 and ECI2 | 7649996
MAR01209 | 3(S),12(S)-dihydroxy-5-oxo-eicosa-(8E,10E,14Z)-trienoyl-CoA + NAD+ → 3,5-dioxo-12(S)-hydroxy-eicosa-(8E,10E,14Z)-trienoyl-CoA + H+ + NADH | peroxisome | 1.1.1.35, 1.1.1.211 | ACAA1 and EHHADH and HSD17B4 | 7649996
MAR01211 | 3,5-dioxo-12(S)-hydroxy-eicosa-(8E,10E,14Z)-trienoyl-CoA + CoA → 3-oxo-10(S)-hydroxy-octadeca-(6E,8E,12Z)-trienoyl-CoA + acetyl-CoA | peroxisome | 2.3.1.16 | ACAA1 and MYO5B | 7649996
MAR01213 | 3-oxo-10(S)-hydroxy-octadeca-(6E,8E,12Z)-trienoyl-CoA + H2O → 3-oxo-10(S)-hydroxy-octadeca-(6E,8E,12Z)-trienoate + CoA + H+ | peroxisome | 3.1.2.2 | ACOT7 or ACOT2 or BAAT or ACOT4 or ACOT1 or ACOT6 | 11673457
MAR01245 | 20-COOH-10,11-dihydro-LTB4 + NADP+ → 20-COOH-LTB4 + H+ + NADPH | mitochondria | 1.1.1.184 | DHRS4 or CBR1 or CBR3 | 9862787, 8847485 Closed in the default model.
MAR01247 | 20-COOH-LTB4 + CoA + FAD + H2O + NAD+ → 18-COOH-LTB4 + acetyl-CoA + FADH2 + H+ + NADH | mitochondria | - | - | -
MAR01249 | 20-COOH-LTB4 + ATP + CoA ⇌ 20-CoA-20-oxo-LTB4 + AMP + PPi | mitochondria | 6.2.1.3 | ACSL4 or ACSBG1 or ACSL3 or ACSBG2 or SLC27A2 or ACSL1 or ACSL6 or ACSL5 or MEIKIN | 9784915
MAR01253 | 20-CoA-20-oxo-LTB4 + O2 → (18E)-20-oxo-20-CoA-LTB4 + H2O2 | mitochondria | 1.3.3.6 | ACOX3 or ACOX1 | 12054595
MAR01255 | (18E)-20-oxo-20-CoA-LTB4 + H2O → 20-CoA-20-oxo-18r-hydroxy-LTB4 | mitochondria | 4.2.1.17 | HADHA and EHHADH and ECHS1 | 12054595
MAR01257 | 20-CoA-20-oxo-18r-hydroxy-LTB4 + NAD+ → 18,20-dioxo-20-CoA-LTB4 + H+ + NADH | mitochondria | 1.1.1.35, 1.1.1.211 | HSD17B10 and HADHA and HADH | 12054595
MAR01259 | 18,20-dioxo-20-CoA-LTB4 + CoA → 18-CoA-18-oxo-dinor-LTB4 + acetyl-CoA | mitochondria | 2.3.1.16, 1.1.1.211 | HADHA and HADHB and ACAA2 | 12054595
MAR01261 | 18-CoA-18-oxo-dinor-LTB4 + H2O → CoA + H+ + omega-carboxy-trinor-LTB4 | mitochondria | 3.1.2.2 | ACOT7 or ACOT2 or BAAT or ACOT4 or ACOT1 or ACOT6 | 11673457
MAR01246 | 20-COOH-10,11-dihydro-LTB4 + NADP+ → 20-COOH-LTB4 + H+ + NADPH | peroxisome | 1.1.1.184 | DHRS4 or CBR1 or CBR3 | 9862787, 8847485 Closed in the default model.
MAR01251 | 20-COOH-LTB4 + ATP + CoA ⇌ 20-CoA-20-oxo-LTB4 + AMP + PPi | peroxisome | 6.2.1.3 | ACSL4 or ACSBG1 or ACSL3 or ACSBG2 or SLC27A2 or ACSL1 or ACSL6 or ACSL5 or MEIKIN | 9784915
MAR01254 | 20-CoA-20-oxo-LTB4 + O2 → (18E)-20-oxo-20-CoA-LTB4 + H2O2 | peroxisome | 1.3.3.6 | ACOX3 or ACOX1 | 12054595
MAR01256 | (18E)-20-oxo-20-CoA-LTB4 + H2O → 20-CoA-20-oxo-18r-hydroxy-LTB4 | peroxisome | 4.2.1.17 | HADHA and EHHADH and ECI1 and ECI2 | 12054595
MAR01258 | 20-CoA-20-oxo-18r-hydroxy-LTB4 + NAD+ → 18,20-dioxo-20-CoA-LTB4 + H+ + NADH | peroxisome | 1.1.1.35, 1.1.1.211 | ACAA1 and EHHADH and HSD17B4 | 12054595
MAR01260 | 18,20-dioxo-20-CoA-LTB4 + CoA → 18-CoA-18-oxo-dinor-LTB4 + acetyl-CoA | peroxisome | 2.3.1.16 | ACAA1 and MYO5B | 12054595
MAR01262 | 18-CoA-18-oxo-dinor-LTB4 + H2O → CoA + H+ + omega-carboxy-trinor-LTB4 | peroxisome | 3.1.2.2 | ACOT7 or ACOT2 or BAAT or ACOT4 or ACOT1 or ACOT6 | 11673457
MAR01250 | 20-COOH-LTB4 + ATP + CoA → 20-CoA-20-oxo-LTB4 + AMP + PPi | endoplasmic reticulum | 6.2.1.3 | ACSL4 or ACSBG1 or ACSL3 or ACSBG2 or SLC27A2 or ACSL1 or ACSL6 or ACSL5 or MEIKIN | 9784915 Closed in the default model.
MAR01264 | 10,11-dihydro-LTB4-CoA + AMP + PPi → 10,11-dihydro-LTB4 + ATP + CoA | mitochondria | 6.2.1.3 | ACSL4 or ACSBG1 or ACSL3 or ACSBG2 or SLC27A2 or ACSL1 or ACSL6 or ACSL5 or MEIKIN | 9784915 Closed in the default model.
MAR01265 | 10,11-dihydro-LTB4-CoA + AMP + PPi → 10,11-dihydro-LTB4 + ATP + CoA | endoplasmic reticulum | 6.2.1.3 | ACSL4 or ACSBG1 or ACSL3 or ACSBG2 or SLC27A2 or ACSL1 or ACSL6 or ACSL5 or MEIKIN | 9784915 Closed in the default model.
MAR01235 | 10,11-dihydro-LTB4 + H+ + NADPH + O2 → 20-OH-10,11-dihydro-LTB4 + H2O + NADP+ | endoplasmic reticulum | 1.14.13.30 | CYP4F11 or CYP4F22 or CYP4F2 or CYP4F8 or CYP4F3 | 9862787, 8244977 Closed in the default model.
MAR01237 | 20-OH-10,11-dihydro-LTB4 + H+ + NADPH + O2 → 10,11-dihydro-20-dihydroxy-LTB4 + H2O + NADP+ | endoplasmic reticulum | 1.14.13.30 | CYP4F11 or CYP4F22 or CYP4F2 or CYP4F8 or CYP4F3 | 9862787, 8244977 Closed in the default model.
MAR01239 | 10,11-dihydro-20-dihydroxy-LTB4 + H+ + NADPH + O2 → 10,11-dihydro-20-trihydroxy-LTB4 + H2O + NADP+ | endoplasmic reticulum | 1.14.13.30 | CYP4F11 or CYP4F22 or CYP4F2 or CYP4F8 or CYP4F3 | 9862787, 8244977 Closed in the default model.
MAR01266 | 10,11-dihydro-LTB4-CoA + AMP + PPi → 10,11-dihydro-LTB4 + ATP + CoA | peroxisome | 6.2.1.3 | ACSL4 or ACSBG1 or ACSL3 or ACSBG2 or SLC27A2 or ACSL1 or ACSL6 or ACSL5 or MEIKIN | 9784915 Closed in the default model.
MAR01270 | 10,11-dihydro-LTB4-CoA + O2 → 5(S),12(R)-dihydroxy-eicosa-2,8-trans-6,14-cis-tetraenoyl-CoA + H2O2 | mitochondria | 1.3.3.6 | ACOX3 or ACOX1 | 11368003, 9862787
MAR01272 | 5(S),12(R)-dihydroxy-eicosa-2,8-trans-6,14-cis-tetraenoyl-CoA + H2O → 3(S),5(S),12(R)-trihydroxy-eicosa-8-trans-6,14-cis-trienoyl-CoA | mitochondria | 4.2.1.17 | HADHA and EHHADH and ECHS1 | 11368003, 9862787
MAR01274 | 3(S),5(S),12(R)-trihydroxy-eicosa-8-trans-6,14-cis-trienoyl-CoA + NAD+ → 3-oxo-5(S),12(R)-dihydroxy-eicosa-8-trans-6,14-cis-trienoyl-CoA + H+ + NADH | mitochondria | 1.1.1.35, 1.1.1.211 | HSD17B10 and HADHA and HADH | 11368003, 9862787
MAR01276 | 3-oxo-5(S),12(R)-dihydroxy-eicosa-8-trans-6,14-cis-trienoyl-CoA + CoA → 3(S),10(R)-OH-octadeca-6-trans-4,12-cis-trienoyl-CoA + acetyl-CoA | mitochondria | 2.3.1.16, 1.1.1.211 | HADHA and HADHB and ACAA2 | 9862787, 11368003
MAR01278 | 3(S),10(R)-OH-octadeca-6-trans-4,12-cis-trienoyl-CoA + H2O → 3(S),10(R)-OH-octadeca-6-trans-4,12-cis-trienoate + CoA + H+ | mitochondria | 3.1.2.2 | ACOT7 or ACOT2 or BAAT or ACOT4 or ACOT1 or ACOT6 | 11673457
MAR01271 | 10,11-dihydro-LTB4-CoA + O2 → 5(S),12(R)-dihydroxy-eicosa-2,8-trans-6,14-cis-tetraenoyl-CoA + H2O2 | peroxisome | 1.3.3.6 | ACOX3 or ACOX1 | 11368003, 9862787
MAR01273 | 5(S),12(R)-dihydroxy-eicosa-2,8-trans-6,14-cis-tetraenoyl-CoA + H2O → 3(S),5(S),12(R)-trihydroxy-eicosa-8-trans-6,14-cis-trienoyl-CoA | peroxisome | 4.2.1.17 | HADHA and EHHADH and ECI1 and ECI2 | 11368003, 9862787
MAR01275 | 3(S),5(S),12(R)-trihydroxy-eicosa-8-trans-6,14-cis-trienoyl-CoA + NAD+ → 3-oxo-5(S),12(R)-dihydroxy-eicosa-8-trans-6,14-cis-trienoyl-CoA + H+ + NADH | peroxisome | 1.1.1.35, 1.1.1.211 | ACAA1 and EHHADH and HSD17B4 | 11368003, 9862787
MAR01277 | 3-oxo-5(S),12(R)-dihydroxy-eicosa-8-trans-6,14-cis-trienoyl-CoA + CoA → 3(S),10(R)-OH-octadeca-6-trans-4,12-cis-trienoyl-CoA + acetyl-CoA | peroxisome | 2.3.1.16 | ACAA1 and MYO5B | 9862787, 11368003
MAR01279 | 3(S),10(R)-OH-octadeca-6-trans-4,12-cis-trienoyl-CoA + H2O → 3(S),10(R)-OH-octadeca-6-trans-4,12-cis-trienoate + CoA + H+ | peroxisome | 3.1.2.2 | ACOT7 or ACOT2 or BAAT or ACOT4 or ACOT1 or ACOT6 | 11673457
MAR01281 | 10,11-dihydro-12-epi-LTB4 + NADP+ → 10,11-dihydro-12-oxo-LTB4 + H+ + NADPH | mitochondria | 1.1.1.184 | DHRS4 or CBR1 or CBR3 | - Closed in the default model.
MAR01282 | 10,11-dihydro-12-epi-LTB4 + NADP+ → 10,11-dihydro-12-oxo-LTB4 + H+ + NADPH | peroxisome | 1.1.1.184 | DHRS4 or CBR1 or CBR3 | - Closed in the default model.
MAR01285 | 10,11-dihydro-12-epi-LTB4 → 10,11-dihydro-LTB4 | cytosol | - | - | 9862787, 8244977 Closed in the default model.
MAR01287 | H+ + leukotriene E4 + NADPH + O2 → 20-hydroxy-LTE4 + H2O + NADP+ | peroxisome | 1.14.13.34 | - | 12054595
MAR01288 | 20-hydroxy-LTE4 + NAD+ → 20-oxo-LTE4 + H+ + NADH | peroxisome | 1.1.1.1 | ADHFE1 or ADH6 or ADH1A or ADH7 or ADH1B or ADH5 or ADH4 or ADH1C | 12054595
MAR01289 | 20-oxo-LTE4 + H2O + NAD+ → 20-COOH-LTE4 + 2 H+ + NADH | peroxisome | 1.2.1.3 | ALDH3A2 or ALDH2 or ALDH1B1 or ALDH9A1 or ALDH7A1 | 12054595
MAR01290 | 20-COOH-LTE4-CoA + AMP + PPi ⇌ 20-COOH-LTE4 + ATP + CoA | peroxisome | 6.2.1.3 | ACSL4 or ACSBG1 or ACSL3 or ACSBG2 or SLC27A2 or ACSL1 or ACSL6 or ACSL5 or MEIKIN | 9784915
MAR01291 | 20-COOH-LTE4-CoA + O2 → (18E)-20-oxo-20-CoA-LTE4 + H2O2 | peroxisome | 1.3.3.6 | ACOX3 or ACOX1 | 12054595
MAR01292 | (18E)-20-oxo-20-CoA-LTE4 + H2O → 18(R)-hydroxy-20-oxo-20-CoA-LTE4 | peroxisome | 4.2.1.17 | HADHA and EHHADH and ECI1 and ECI2 | 12054595
MAR01293 | 18(R)-hydroxy-20-oxo-20-CoA-LTE4 + NAD+ → 20-COOH-18-oxo-LTE4-CoA + H+ + NADH | peroxisome | 1.1.1.35, 1.1.1.211 | ACAA1 and EHHADH and HSD17B4 | 12054595, 12054595
MAR01294 | 20-COOH-18-oxo-LTE4-CoA + CoA → acetyl-CoA + omega-COOH-dinor-LTE4-CoA | peroxisome | 2.3.1.16 | ACAA1 and MYO5B | 12054595
MAR01295 | 18-COOH-LTE4 + CoA + H+ ⇌ H2O + omega-COOH-dinor-LTE4-CoA | peroxisome | 3.1.2.2 | ACOT7 or ACOT2 or BAAT or ACOT4 or ACOT1 or ACOT6 | 11673457
MAR01296 | O2 + omega-COOH-dinor-LTE4-CoA → 18-COOH-(16E)-dinor-LTE5-CoA + H2O2 | peroxisome | 1.3.3.6 | ACAA1 or ACOX3 or ACOX1 or ACOX2 | 12054595
MAR01297 | 18-COOH-(15E)-dinor-LTE4-CoA + NADP+ ⇌ 18-COOH-(16E)-dinor-LTE5-CoA + H+ + NADPH | peroxisome | 1.3.1.34 | DECR1 or DECR2 | 12054595
MAR01298 | 16e-18-oxo-18-CoA-dinor-LTE4 ⇌ 18-COOH-(15E)-dinor-LTE4-CoA | peroxisome | 5.3.3.8 | HADHA and EHHADH and ECI1 and ECI2 | 12054595
MAR01299 | 16e-18-oxo-18-CoA-dinor-LTE4 + H2O → 16(S)-hydroxy-18-oxo-18-CoA-LTE4 | peroxisome | 4.2.1.17 | HADHA and EHHADH and ECI1 and ECI2 | 12054595
MAR01300 | 16(S)-hydroxy-18-oxo-18-CoA-LTE4 + NAD+ → 16,18-oxo-18-CoA-dinor-LTE4 + H+ + NADH | peroxisome | 1.1.1.35, 1.1.1.211 | ACAA1 and EHHADH and HSD17B4 | 12054595, 12054595
MAR01301 | 16e-18-oxo-18-CoA-dinor-LTE4 + CoA + H2O → acetyl-CoA + 5 H+ + omega-COOH-tetranor-LTE3-CoA | peroxisome | 2.3.1.16 | ACAA1 and MYO5B | -
MAR01303 | 3 H+ + O2 + omega-COOH-tetranor-LTE3-CoA → (13E)-tetranor-16-oxo-16-CoA-LTE4 + H2O2 | peroxisome | 1.3.3.6 | ACOX3 or ACOX1 | -
MAR01304 | (13E)-tetranor-16-oxo-16-CoA-LTE4 + H2O → (13E)-tetranor-16-carboxy-LTE4 + CoA + H+ | peroxisome | 3.1.2.2 | ACOT7 or ACOT2 or BAAT or ACOT4 or ACOT1 or ACOT6 | 11673457

Genes: LTA4H, RNPEP, LTC4S, GGT5, GGT1, GGTLC2, GGT7, GGT2P, GGTLC1, GGT6, DPEP1, DPEP3, DPEP2, ZDHHC6, HHAT, LPCAT2, NAT14, SH3GLB1, ZDHHC8, PNPLA3, NAA10, PORCN, ZDHHC15, PLA2G15, ZDHHC2, YKT6, NAT9, NAA40, LPCAT3, NAA50, NAA60, LPGAT1, MBOAT7, PLAAT2, NAT10, ZDHHC4, ESCO1, MBOAT2, NAT8, LIPT1, LPCAT1, ZDHHC7, ZDHHC5, ZDHHC1, ZDHHC12, ZDHHC3, ZDHHC19, NAT16, ZDHHC16, ESCO2, MBOAT1, LCLAT1, NAA20, ZDHHC24, ZDHHC14, ZDHHC21, LPCAT4, ZDHHC13, ZDHHC22, MBOAT4, ZDHHC20, DGAT2L6, ZDHHC23, SATL1, ZDHHC17, ZDHHC9, ZDHHC11, GLYATL3, ZDHHC18, ZDHHC11B, NAA80, ALOX5, ALOX12, HPGD, HSD17B14, HSD3B7, DHRS2, HTATIP2, RDH10, MDH1B, RDH12, CBR4, CTBP1, RDH13, BDH2, HSD11B1L, SDR9C7, SDR16C5, HSD11B2, SDR42E2, SDR42E1, WWOX, AKR1C1, ADH5, AKR1B10, HSD17B11, AKR1C4, HSD17B8, AKR1B15, RDH14, DHRS4, CBR1, CBR3, CYP4F11, CYP4F22, CYP4F2, CYP4F8, CYP4F3, MGST1, GSTO2, GSTP1, MGST2, GSTT2, GSTZ1, GSTT2B, GSTM1, GSTM5, GSTM3, MGST3, PTGES, GSTO1, HPGDS, GSTM4, GSTA4, GSTA3, GSTA5, GSTK1, GSTM2, GSTA1, GSTA2, ADHFE1, ADH6, ADH1A, ADH7, ADH1B, ADH4, ADH1C, ALDH3A2, ALDH2, ALDH1B1, ALDH9A1, ALDH7A1, CYP3A43, CYP2D6, CYP3A5, CYP2C18, CYP2E1, CYP2J2, CYP19A1, CYP1B1, CYP2C9, CYP2C8, CYP1A1, CYP1A2, CYP4B1, CYP2U1, CYP3A4, CYP3A7, CYP2S1, CYP4Z1, CYP4F12, CYP4X1, CYP2B6, CYP2F1, CYP2A13, CYP2A7, CYP2A6, CYP3A7-CYP3A51P, CYP2C19, ACSL4, ACSBG1, ACSL3, ACSBG2, SLC27A2, ACSL1, ACSL6, ACSL5, MEIKIN, ACOX3, ACOX1, HADHA, EHHADH, ECHS1, ECI1, ECI2, HSD17B10, HADH, ACAA1, HSD17B4, HADHB, ACAA2, MYO5B, ACOT7, ACOT2, BAAT, ACOT4, ACOT1, ACOT6, PTGR1, HSD17B12, TECRL, ACOX2, DECR1, DECR2, GGTLC3